Tyrosine metabolism in Salmonella enterica enterica sv Typhimurium LT2
Subsystem of AGORA 1.03 Salmonella enterica enterica sv Typhimurium LT2, a genome-scale metabolic model of Salmonella enterica enterica sv Typhimurium LT2. It holds 13 reactions and 9 genes.

1. 3-Hydroxyphenylacetate,NADH:oxygen oxidoreductase (3-hydroxylating) (3HPHACOX)
   3-Hydroxyphenylacetate + proton + Nicotinamide adenine dinucleotide - reduced + O2 → (3,4-dihydroxyphenyl)acetate + Water + Nicotinamide adenine dinucleotide  (cytosol)
   Genes: 99287.1.peg.1065

2. 3,4-dihydroxyphenylacetate 2,3-dioxygenase (DHPDO), EC 1.13.11.15
   (3,4-dihydroxyphenyl)acetate + O2 → 5-Carboxymethyl-2-hydroxymuconate semialdehyde + proton  (cytosol)
   Genes: 99287.1.peg.1069

3. 4 carboxy 2 hydroxymuconate 6 semialdehyde dehydrogenase (4C2HM6SADH)
   5-Carboxymethyl-2-hydroxymuconate semialdehyde + Water + Nicotinamide adenine dinucleotide → 5-Carboxymethyl-2-hydroxymuconate + 2 proton + Nicotinamide adenine dinucleotide - reduced  (cytosol)
   Genes: 99287.1.peg.1068

4. 5 carboxymethyl 2 hydroxymuconate delta isomerase (5CM2HMUDI)
   5-Carboxymethyl-2-hydroxymuconate ⇌ 5-Carboxy-2-oxohept-3-enedioate  (cytosol)
   Genes: 99287.1.peg.1070

5. 5 carboxy 2 oxohept 3 enedioate decarboxylation (5C2O3EDDC)
   5-Carboxy-2-oxohept-3-enedioate + proton → 2-Hydroxyhepta-2-4-dienedioate + carbon dioxide  (cytosol)
   Genes: 99287.1.peg.1067

6. 2-hydroxyhepta-2,4-diene-1,7-dioate isomerase (HHDDI)
   2-Hydroxyhepta-2-4-dienedioate ⇌ 2-Oxohept-3-ene-1,7-dioate  (cytosol)
   Genes: 99287.1.peg.1067

7. 2-oxo-hept-3-ene-1,7-dioate hydratase (OHEDH), EC 4.2.1.-
   2-Oxohept-3-ene-1,7-dioate + Water → 2,4-Dihydroxyhept-2-enedioate  (cytosol)
   Genes: 99287.1.peg.1071

8. 2,4-dihydroxyhept-2-ene-1,7-dioic acid aldolase (DHEDAA), EC 4.1.2, 4.1.2.52
   2,4-Dihydroxyhept-2-enedioate → pyruvate + Succinic semialdehyde  (cytosol)
   Genes: 99287.1.peg.1072

9. 4-hydroxyphenylacetate,nadh[c]:oxygen oxidoreductase (3-hydroxylating) (4HP34DHPD)
   4-hydroxyphenylacetate + proton + Nicotinamide adenine dinucleotide - reduced + O2 → (3,4-dihydroxyphenyl)acetate + Water + Nicotinamide adenine dinucleotide  (cytosol)
   Genes: 99287.1.peg.1065

10. Arogenate dehydrogenase (NAD+) (L_AROND)
   L-Arogenate + Nicotinamide adenine dinucleotide ⇌ carbon dioxide + Nicotinamide adenine dinucleotide - reduced + L-tyrosine  (cytosol)
   Genes: 99287.1.peg.2578

11. Tyrosine Transaminase (TYRTA), EC 2.6.1.1, 2.6.1.5, 2.6.1.57
   2-Oxoglutarate + L-tyrosine ⇌ 3-(4-hydroxyphenyl)pyruvate + L-glutamate(1-)  (cytosol)
   Genes: 99287.12.peg.2195

12. prephenate dehydrogenase (PPND), EC 1.3.1.12
   Nicotinamide adenine dinucleotide + Prephenate → 3-(4-hydroxyphenyl)pyruvate + carbon dioxide + Nicotinamide adenine dinucleotide - reduced  (cytosol)
   Genes: 99287.1.peg.2578

13. PrephenateNADP+ oxidoreductase(decarboxylating) (PPND2), EC 1.3.1.13
   Nicotinamide adenine dinucleotide phosphate + Prephenate → 3-(4-hydroxyphenyl)pyruvate + carbon dioxide + Nicotinamide adenine dinucleotide phosphate - reduced  (cytosol)
   Genes: 99287.1.peg.2578